One subsystem of iSynCJ816_STAR (GabYvonDurocher/etcGEMs), a genome-scale metabolic model of an organism or community that the file does not name: 30 reactions and 22 genes.
The model file names no subsystems; reactions are grouped by the subsystem or pathway that their identifiers have in BiGG, VMH, KEGG or MetaCyc, so a group may be only a fragment of its pathway.

1. CTP synthase (glutamine), EC 6.3.4.2
   ATP C10H12N5O13P3 [cytosol] + L-Glutamine [cytosol] + H2O [cytosol] + UTP C9H11N2O15P3 [cytosol] + 0.00276497 prot_pool pseudometabolite for unmeasured proteins [autoPACMEN] → ADP C10H12N5O10P2 [cytosol] + CTP C9H12N3O14P3 [cytosol] + L-Glutamate [cytosol] + 2 H+ [cytosol] + Phosphate [cytosol]
   Genes: pyrG [SGL_RS10805]

2. Orotidine-5'-phosphate decarboxylase, EC 4.1.1.23
   H+ [cytosol] + Orotidine 5'-phosphate [cytosol] + 0.000361184 prot_pool pseudometabolite for unmeasured proteins [autoPACMEN] → CO2 [cytosol] + UMP C9H11N2O9P [cytosol]
   Genes: SGL_RS08270

3. Fumarate dependent DHORD, EC 1.3.98.1
   (S)-Dihydroorotate [cytosol] + Fumarate [cytosol] + 0.00101211 prot_pool pseudometabolite for unmeasured proteins [autoPACMEN] → Orotate C5H3N2O4 [cytosol] + Succinate [cytosol]
   Genes: SGL_RS16405 or SGL_RS17005

4. Orotate phosphoribosyltransferase, EC 2.4.2.10
   Orotate C5H3N2O4 [cytosol] + 5-Phospho-alpha-D-ribose 1-diphosphate [cytosol] + 0.00141356 prot_pool pseudometabolite for unmeasured proteins [autoPACMEN] → Orotidine 5'-phosphate [cytosol] + Diphosphate [cytosol]
   Genes: SGL_RS12840

5. Orotate phosphoribosyltransferase, EC 2.4.2.10
   Orotidine 5'-phosphate [cytosol] + Diphosphate [cytosol] + 0.00751512 prot_pool pseudometabolite for unmeasured proteins [autoPACMEN] → Orotate C5H3N2O4 [cytosol] + 5-Phospho-alpha-D-ribose 1-diphosphate [cytosol]
   Genes: SGL_RS12840

6. Glutamine phosphoribosyldiphosphate amidotransferase, EC 2.4.2.14
   L-Glutamine [cytosol] + H2O [cytosol] + 5-Phospho-alpha-D-ribose 1-diphosphate [cytosol] + 0.00224185 prot_pool pseudometabolite for unmeasured proteins [autoPACMEN] → L-Glutamate [cytosol] + Diphosphate [cytosol] + 5-Phospho-beta-D-ribosylamine [cytosol]
   Genes: SGL_RS13120

7. Phosphoribosylglycinamide synthase, EC 6.3.4.13
   ATP C10H12N5O13P3 [cytosol] + Glycine [cytosol] + 5-Phospho-beta-D-ribosylamine [cytosol] + 0.00254728 prot_pool pseudometabolite for unmeasured proteins [autoPACMEN] → ADP C10H12N5O10P2 [cytosol] + N1-(5-Phospho-D-ribosyl)glycinamide [cytosol] + H+ [cytosol] + Phosphate [cytosol]
   Genes: purD [SGL_RS10950]

8. GAR transformylase-T, EC 2.1.2.-
   ATP C10H12N5O13P3 [cytosol] + Formate [cytosol] + N1-(5-Phospho-D-ribosyl)glycinamide [cytosol] + 0.00561164 prot_pool pseudometabolite for unmeasured proteins [autoPACMEN] → ADP C10H12N5O10P2 [cytosol] + N2-Formyl-N1-(5-phospho-D-ribosyl)glycinamide [cytosol] + H+ [cytosol] + Phosphate [cytosol]
   Genes: purT [SGL_RS08220]

9. Phosphoribosylformylglycinamidine synthase, EC 6.3.5.3
   ATP C10H12N5O13P3 [cytosol] + N2-Formyl-N1-(5-phospho-D-ribosyl)glycinamide [cytosol] + L-Glutamine [cytosol] + H2O [cytosol] + 6.51302e-05 prot_pool pseudometabolite for unmeasured proteins [autoPACMEN] → ADP C10H12N5O10P2 [cytosol] + 2-(Formamido)-N1-(5-phospho-D-ribosyl)acetamidine [cytosol] + L-Glutamate [cytosol] + H+ [cytosol] + Phosphate [cytosol]
   Genes: purL [SGL_RS02220] and purS [SGL_RS15525] and purQ [SGL_RS15530]

10. Phosphoribosylaminoimidazole synthase, EC 6.3.3.1
   ATP C10H12N5O13P3 [cytosol] + 2-(Formamido)-N1-(5-phospho-D-ribosyl)acetamidine [cytosol] + 0.00151061 prot_pool pseudometabolite for unmeasured proteins [autoPACMEN] → ADP C10H12N5O10P2 [cytosol] + 5-amino-1-(5-phospho-D-ribosyl)imidazole [cytosol] + 2 H+ [cytosol] + Phosphate [cytosol]
   Genes: SGL_RS15145

11. Phosphoribosylglycinamide formyltransferase, EC 2.1.2.2
   N2-Formyl-N1-(5-phospho-D-ribosyl)glycinamide [cytosol] + H+ [cytosol] + 5,6,7,8-Tetrahydrofolate [cytosol] + 0.0640122 prot_pool pseudometabolite for unmeasured proteins [autoPACMEN] → 10-Formyltetrahydrofolate [cytosol] + N1-(5-Phospho-D-ribosyl)glycinamide [cytosol]
   Genes: SGL_RS14055

12. Phosphoribosylglycinamide formyltransferase, EC 2.1.2.2
   10-Formyltetrahydrofolate [cytosol] + N1-(5-Phospho-D-ribosyl)glycinamide [cytosol] + 0.0640122 prot_pool pseudometabolite for unmeasured proteins [autoPACMEN] → N2-Formyl-N1-(5-phospho-D-ribosyl)glycinamide [cytosol] + H+ [cytosol] + 5,6,7,8-Tetrahydrofolate [cytosol]
   Genes: SGL_RS14055

13. Phosphoribosylaminoimidazolecarboxamide formyltransferase, EC 2.1.2.3
   5-Formamido-1-(5-phospho-D-ribosyl)imidazole-4-carboxamide [cytosol] + 5,6,7,8-Tetrahydrofolate [cytosol] + 0.00264288 prot_pool pseudometabolite for unmeasured proteins [autoPACMEN] → 10-Formyltetrahydrofolate [cytosol] + 5-Amino-1-(5-Phospho-D-ribosyl)imidazole-4-carboxamide [cytosol]
   Genes: purH [SGL_RS18300]

14. Phosphoribosylaminoimidazolecarboxamide formyltransferase, EC 2.1.2.3
   10-Formyltetrahydrofolate [cytosol] + 5-Amino-1-(5-Phospho-D-ribosyl)imidazole-4-carboxamide [cytosol] + 0.00264288 prot_pool pseudometabolite for unmeasured proteins [autoPACMEN] → 5-Formamido-1-(5-phospho-D-ribosyl)imidazole-4-carboxamide [cytosol] + 5,6,7,8-Tetrahydrofolate [cytosol]
   Genes: purH [SGL_RS18300]

15. IMP cyclohydrolase, EC 2.1.2.3, 3.5.4.10
   5-Formamido-1-(5-phospho-D-ribosyl)imidazole-4-carboxamide [cytosol] + 0.00352487 prot_pool pseudometabolite for unmeasured proteins [autoPACMEN] → H2O [cytosol] + IMP C10H11N4O8P [cytosol]
   Genes: purH [SGL_RS18300]

16. Adenylosuccinate synthase, EC 6.3.4.4
   L-Aspartate [cytosol] + GTP C10H12N5O14P3 [cytosol] + IMP C10H11N4O8P [cytosol] + 0.0123215 prot_pool pseudometabolite for unmeasured proteins [autoPACMEN] → N6-(1,2-Dicarboxyethyl)-AMP [cytosol] + GDP C10H12N5O11P2 [cytosol] + 2 H+ [cytosol] + Phosphate [cytosol]
   Genes: SGL_RS05700

17. Adenylsuccinate lyase, EC 4.3.2.2
   N6-(1,2-Dicarboxyethyl)-AMP [cytosol] + 0.00781977 prot_pool pseudometabolite for unmeasured proteins [autoPACMEN] → AMP C10H12N5O7P [cytosol] + Fumarate [cytosol]
   Genes: SGL_RS11780

18. Adenylosuccinate lyase, EC 4.3.2.2
   5-Amino-1-(5-Phospho-D-ribosyl)imidazole-4-carboxamide [cytosol] + Fumarate [cytosol] + 0.00781977 prot_pool pseudometabolite for unmeasured proteins [autoPACMEN] → (S)-2-[5-Amino-1-(5-phospho-D-ribosyl)imidazole-4-carboxamido]succinate [cytosol]
   Genes: SGL_RS11780

19. Phosphoribosylaminoimidazolesuccinocarboxamide synthase, EC 6.3.2.6
   (S)-2-[5-Amino-1-(5-phospho-D-ribosyl)imidazole-4-carboxamido]succinate [cytosol] + ADP C10H12N5O10P2 [cytosol] + H+ [cytosol] + Phosphate [cytosol] + 0.00124215 prot_pool pseudometabolite for unmeasured proteins [autoPACMEN] → 5-amino-1-(5-phospho-D-ribosyl)imidazole-4-carboxylate [cytosol] + L-Aspartate [cytosol] + ATP C10H12N5O13P3 [cytosol]
   Genes: SGL_RS06690

20. Phosphoribosylaminoimidazolesuccinocarboxamide synthase, EC 6.3.2.6
   5-amino-1-(5-phospho-D-ribosyl)imidazole-4-carboxylate [cytosol] + L-Aspartate [cytosol] + ATP C10H12N5O13P3 [cytosol] + 0.00124215 prot_pool pseudometabolite for unmeasured proteins [autoPACMEN] → (S)-2-[5-Amino-1-(5-phospho-D-ribosyl)imidazole-4-carboxamido]succinate [cytosol] + ADP C10H12N5O10P2 [cytosol] + H+ [cytosol] + Phosphate [cytosol]
   Genes: SGL_RS06690

21. Adenylosuccinate lyase, EC 4.3.2.2
   (S)-2-[5-Amino-1-(5-phospho-D-ribosyl)imidazole-4-carboxamido]succinate [cytosol] + 0.00781977 prot_pool pseudometabolite for unmeasured proteins [autoPACMEN] → 5-Amino-1-(5-Phospho-D-ribosyl)imidazole-4-carboxamide [cytosol] + Fumarate [cytosol]
   Genes: SGL_RS11780

22. Adenylsuccinate lyase, EC 4.3.2.2
   AMP C10H12N5O7P [cytosol] + Fumarate [cytosol] + 0.00781977 prot_pool pseudometabolite for unmeasured proteins [autoPACMEN] → N6-(1,2-Dicarboxyethyl)-AMP [cytosol]
   Genes: SGL_RS11780

23. Aspartate carbamoyltransferase, EC 2.1.3.2
   L-Aspartate [cytosol] + Carbamoyl phosphate [cytosol] + 0.000193236 prot_pool pseudometabolite for unmeasured proteins [autoPACMEN] → N-Carbamoyl-L-aspartate [cytosol] + H+ [cytosol] + Phosphate [cytosol]
   Genes: pyrB [SGL_RS10555]

24. Aspartate carbamoyltransferase, EC 2.1.3.2
   N-Carbamoyl-L-aspartate [cytosol] + H+ [cytosol] + Phosphate [cytosol] + 0.000176123 prot_pool pseudometabolite for unmeasured proteins [autoPACMEN] → L-Aspartate [cytosol] + Carbamoyl phosphate [cytosol]
   Genes: pyrB [SGL_RS10555]

25. Dihydroorotase, EC 3.5.2.3
   N-Carbamoyl-L-aspartate [cytosol] + H+ [cytosol] + 0.00153862 prot_pool pseudometabolite for unmeasured proteins [autoPACMEN] → (S)-Dihydroorotate [cytosol] + H2O [cytosol]
   Genes: SGL_RS03805 or pyrC [SGL_RS12080]

26. Dihydroorotase, EC 3.5.2.3
   (S)-Dihydroorotate [cytosol] + H2O [cytosol] + 0.000423633 prot_pool pseudometabolite for unmeasured proteins [autoPACMEN] → N-Carbamoyl-L-aspartate [cytosol] + H+ [cytosol]
   Genes: SGL_RS03805 or pyrC [SGL_RS12080]

27. IMP dehydrogenase, EC 1.1.1.205
   H2O [cytosol] + IMP C10H11N4O8P [cytosol] + Nicotinamide adenine dinucleotide [cytosol] + 0.00413488 prot_pool pseudometabolite for unmeasured proteins [autoPACMEN] → H+ [cytosol] + Nicotinamide adenine dinucleotide - reduced [cytosol] + Xanthosine 5'-phosphate [cytosol]
   Genes: SGL_RS08785

28. GMP synthase, EC 6.3.5.2
   ATP C10H12N5O13P3 [cytosol] + L-Glutamine [cytosol] + H2O [cytosol] + Xanthosine 5'-phosphate [cytosol] + 0.00736824 prot_pool pseudometabolite for unmeasured proteins [autoPACMEN] → AMP C10H12N5O7P [cytosol] + L-Glutamate [cytosol] + GMP C10H12N5O8P [cytosol] + 2 H+ [cytosol] + Diphosphate [cytosol]
   Genes: SGL_RS13520

29. GMP synthase, EC 6.3.5.2
   ATP C10H12N5O13P3 [cytosol] + Ammonium [cytosol] + Xanthosine 5'-phosphate [cytosol] + 0.00736824 prot_pool pseudometabolite for unmeasured proteins [autoPACMEN] → AMP C10H12N5O7P [cytosol] + GMP C10H12N5O8P [cytosol] + 2 H+ [cytosol] + Diphosphate [cytosol]
   Genes: SGL_RS13520

30. IMP cyclohydrolase, EC 2.1.2.3, 3.5.4.10
   H2O [cytosol] + IMP C10H11N4O8P [cytosol] + 0.00352487 prot_pool pseudometabolite for unmeasured proteins [autoPACMEN] → 5-Formamido-1-(5-phospho-D-ribosyl)imidazole-4-carboxamide [cytosol]
   Genes: purH [SGL_RS18300]

Genes: SGL_RS08270, pyrG, SGL_RS16405, SGL_RS17005, SGL_RS13120, purD, purL, purS, purQ, SGL_RS15145, SGL_RS05700, SGL_RS08785, SGL_RS13520, purT, SGL_RS12840, SGL_RS14055, SGL_RS06690, SGL_RS11780, purH, pyrB, SGL_RS03805, pyrC

Subsystem: Purine and Pyrimidine Biosynthesis